Biosynthesis of various plant secondary metabolites - Leclercia sp. LSNIH1
KEGG pathway lei00999
Organism: Leclercia sp. LSNIH1 (Prokaryotes > Bacteria > Enterobacteria > Leclercia)
Projected from a reference pathway through KEGG orthologs, so not all of it need apply to this organism.
Class: Metabolism > Biosynthesis of other secondary metabolites

## Reactions
L-Methionine => S-Adenosyl-L-methionine. Orthophosphate + Diphosphate + S-Adenosyl-L-methionine <=> ATP + L-Methionine + H2O (R00177, EC 2.5.1.6). Catalysed by S-adenosylmethionine synthetase: metK (C2U54_00485).
cis-beta-D-Glucosyl-2-hydroxycinnamate => cis-2-Hydroxycinnamate. cis-beta-D-Glucosyl-2-hydroxycinnamate + H2O <=> cis-2-Hydroxycinnamate + D-Glucose (R04998, EC 3.2.1.21). Catalysed by beta-glucosidase: C2U54_20220.
3-Dehydroshikimate => 3,5-Dehydroshikimate. 3-Dehydroshikimate + NADP+ <=> 3,5-Dehydroshikimate + NADPH + H+ (R12885, EC 1.1.1.25). Catalysed by shikimate dehydrogenase: C2U54_02505.
